1432052.0 (lanl/friendlyNets): D-Glutamine and D-glutamate metabolism
Organism: Eisenbergiella tayi
3 reactions and 4 genes.
The model file names no subsystems; reactions are grouped by the subsystem or pathway that their identifiers have in BiGG, VMH, KEGG or MetaCyc, so a group may be only a fragment of its pathway.

- UDP-MurNAc + ATP + L-Alanine → UDP-N-acetylmuramoyl-L-alanine + ADP + Phosphate + H+ in the cytosol. UDP-N-acetylmuramate:L-alanine ligase (ADP-forming) (EC 6.3.2.8), encoded by WP_069409009.1.
- ATP + D-Glutamate + UDP-N-acetylmuramoyl-L-alanine → ADP + Phosphate + H+ + UDP-N-acetylmuramoyl-L-alanyl-D-glutamate in the cytosol. UDP-N-acetylmuramoyl-L-alanine:D-glutamate ligase(ADP-forming) (EC 6.3.2.9), encoded by WP_069410470.1.
- L-Glutamate ⇌ D-Glutamate in the cytosol. glutamate racemase (EC 5.1.1.3), encoded by murI [WP_009251802.1] or WP_069411379.1.